Lahtvee2016 - Automatically generated model for S. cerevisiae - temp38_3 (BioModels MODEL1511100030): Folate metabolism
Organism: Saccharomyces cerevisiae
3 reactions.

1. Dihydrofolate reductase (DFR1_2_OLD), EC 1.5.1.3
   dihydrofolate + NADPH -> tetrahydrofolate + NADP(+)  (cytosol)

2. 5-formyltetrahydrofolate cyclo-ligase (U91__OLD), EC 6.3.3.2
   ATP + 10-formyltetrahydrofolate -> ADP + 5-methyltetrahydrofolate + phosphate  (cytosol)

3. Dihydrofolate reductase (DFR1_1_OLD), EC 1.5.1.3
   dihydrofolate + NADPH -> tetrahydrofolate + NADP(+)  (mitochondria)